One subsystem of (+DemandPHBrxns)_Model (EnuhBlaise/Halomonas-elongata-Genome-Scale-Model), a genome-scale metabolic model of an organism or community that the file does not name: 20 reactions and 17 genes.
The model file names no subsystems; reactions are grouped by the subsystem or pathway that their identifiers have in BiGG, VMH, KEGG or MetaCyc, so a group may be only a fragment of its pathway.

- Acetyl-CoA + L-Homoserine <-> CoA + O Acetyl L homoserine in the cytosol. Homoserine O trans acetylase (EC 2.3.1.31), encoded by fig_6666666_879901_peg_3177 and fig_6666666_879901_peg_3178.
- L-Cysteine + O Acetyl L homoserine -> Acetate + L-Cystathionine + H+ in the cytosol. Metb1 (EC 2.5.1.48), no gene assigned.
- L-Cystathionine + H2O -> L-Homocysteine + Ammonium + Pyruvate in the cytosol. Cystathionine b-lyase (EC 4.4.1.8), encoded by fig_6666666_879901_peg_2825 or fig_6666666_879901_peg_2897.
- S-Adenosyl-L-homocysteine + H2O <-> Adenosine + L-Homocysteine in the cytosol. Adenosylhomocysteinase (EC 3.3.1.1), encoded by fig_6666666_879901_peg_2574.
- 5-Methyltetrahydrofolate + L-Homocysteine -> H+ + L-Methionine + 5,6,7,8-Tetrahydrofolate in the cytosol. Methionine synthase (EC 2.1.1.13), encoded by fig_6666666_879901_peg_1472 or fig_6666666_879901_peg_218.
- ATP + H2O + L-Methionine -> S-Adenosyl-L-methionine + Phosphate + Diphosphate in the cytosol. Methionine adenosyltransferase (EC 2.5.1.6), encoded by fig_6666666_879901_peg_2572 or fig_6666666_879901_peg_2690.
- S-Adenosyl-L-methionine + Cytosine <-> S-Adenosyl-L-homocysteine + H+ + 5-Methylcytosine in the cytosol. Cytosine 5 methyltransferase (EC 2.1.1.37), no gene assigned.
- S-Adenosyl-L-homocysteine + H2O -> Adenine + S-Ribosyl-L-homocysteine in the cytosol. S-adenosylhomocysteine nucleosidase (EC 3.2.2.9), encoded by fig_6666666_879901_peg_1304 or fig_6666666_879901_peg_3932.
- S-Ribosyl-L-homocysteine -> 4,5-dihydroxy-2,3-pentanedione + L-Homocysteine in the cytosol. S-ribosylhomocysteine cleavage enzyme (EC 4.4.1.21), encoded by fig_6666666_879901_peg_2689.
- 4,5-dihydroxy-2,3-pentanedione -> (2R,4S)-2-methyl-2,4-dihydroxydihydrofuran-3-one in the cytosol. 4,5-dihydroxy-2,3-pentanedione cyclization (spontaneous), spontaneous (no gene).
- H2O + (2R,4S)-2-methyl-2,4-dihydroxydihydrofuran-3-one -> (2R,4S)-2-methyl-2,3,3,4-tetrahydroxytetrahydrofuran in the cytosol. (2R,4S)-2-methyl-2,3,3,4-tetrahydroxytetrahydrofuran synthesis (spontaneous), spontaneous (no gene).
- 5-Methyltetrahydrofolate + L-Homocysteine -> L-Methionine + 5,6,7,8-Tetrahydrofolate in the cytosol. METS (EC 2.1.1.13), encoded by fig_6666666_879901_peg_1472 or fig_6666666_879901_peg_218.
- H2O + L-Methionine -> 2-Oxobutanoate + Ammonium + Methanethiol in the cytosol. Methionine g lyase (EC 4.4.1.11), encoded by fig_6666666_879901_peg_77.
- Hydrogen peroxide + L-Methionine -> H2O + L-Methionine Sulfoxide in the cytosol. Methionine oxidation (spontaneous), spontaneous (no gene).
- L-Methionine Sulfoxide + Reduced thioredoxin -> H2O + L-Methionine + Oxidized thioredoxin in the cytosol. L-methionine-S-oxide reductase (EC 1.8.4.14), encoded by fig_6666666_879901_peg_189 or fig_6666666_879901_peg_2925 or (fig_6666666_879901_peg_1480 and fig_6666666_879901_peg_189) or (fig_6666666_879901_peg_189 and fig_6666666_879901_peg_2925).
- Hydrogen peroxide + L-Methionine -> H2O + L-methionine-R-sulfoxide in the cytosol. Methionine oxidation 2 (spontaneous), spontaneous (no gene).
- L-methionine-R-sulfoxide + Reduced thioredoxin -> H2O + L-Methionine + Oxidized thioredoxin in the cytosol. L-methionine-R-sulfoxide reductase (EC 1.8.4.14), encoded by fig_6666666_879901_peg_1993 or fig_6666666_879901_peg_2925 or (fig_6666666_879901_peg_1480 and fig_6666666_879901_peg_1993) or (fig_6666666_879901_peg_1993 and fig_6666666_879901_peg_2925).
- L-Homoserine + Succinyl-CoA -> CoA + O-Succinyl-L-homoserine in the cytosol. Homoserine O-succinyltransferase (EC 2.3.1.46), no gene assigned.
- L-Cysteine + O-Succinyl-L-homoserine -> L-Cystathionine + H+ + Succinate in the cytosol. O-succinylhomoserine lyase (L-cysteine) (EC 2.5.1.48), encoded by fig_6666666_879901_peg_77.
- H2O + O-Succinyl-L-homoserine -> 2-Oxobutanoate + H+ + Ammonium + Succinate in the cytosol. O succinylhomoserine lyase  elimination   reversible (EC 4.2.99.9), encoded by fig_6666666_879901_peg_77.

Subsystem: Methionine Metabolism